Methionine Metabolism in Escherichia coli str. K-12 substr. MG1655
Subsystem of eco_cellfree (igem2016-uoft-drylab/gol_FBA), a genome-scale metabolic model of Escherichia coli str. K-12 substr. MG1655. It holds 15 reactions and 15 genes.

1. homoserine O-succinyltransferase, EC 2.3.1.46
   Succinyl-CoA + L-Homoserine → Coenzyme A + O-Succinyl-L-homoserine  (all)
   Genes: metA

2. O-succinylhomoserine lyase (L-cysteine), EC 4.2.99.9
   L-Cysteine + O-Succinyl-L-homoserine → Succinate + H+ + L-Cystathionine  (all)
   Genes: metB

3. cystathionine b-lyase, EC 4.4.1.8
   H2O + L-Cystathionine → Ammonium + L-Homocysteine + Pyruvate  (all)
   Genes: malY or metC

4. homocysteine S-methyltransferase, EC 2.1.1.10
   L-Homocysteine + S-Adenosyl-L-methionine → L-Methionine + S-Adenosyl-L-homocysteine + H+  (all)
   Genes: mmuM

5. S-adenosylhomocysteine nucleosidase, EC 3.2.2.9
   H2O + S-Adenosyl-L-homocysteine → Adenine + S-Ribosyl-L-homocysteine  (all)
   Genes: mtn

6. S-ribosylhomocysteine cleavage enzyme, EC 4.4.1.21
   S-Ribosyl-L-homocysteine → L-Homocysteine + 4,5-dihydroxy-2,3-pentanedione  (all)
   Genes: luxS

7. 4,5-dihydroxy-2,3-pentanedione cyclization (spontaneous)
   4,5-dihydroxy-2,3-pentanedione → (2R,4S)-2-methyl-2,4-dihydroxydihydrofuran-3-one  (all)
   Genes: none (spontaneous)

8. (2R,4S)-2-methyl-2,3,3,4-tetrahydroxytetrahydrofuran synthesis (spontaneous)
   H2O + (2R,4S)-2-methyl-2,4-dihydroxydihydrofuran-3-one → (2R,4S)-2-methyl-2,3,3,4-tetrahydroxytetrahydrofuran  (all)
   Genes: none (spontaneous)

9. Homocysteine Methyltransferase, EC 2.1.1.10
   L-Homocysteine + S-Methyl-L-methionine → 2 L-Methionine + H+  (all)
   Genes: mmuM

10. methionine adenosyltransferase, EC 2.5.1.6
   H2O + ATP + L-Methionine → S-Adenosyl-L-methionine + Phosphate + Diphosphate  (all)
   Genes: metK

11. methionine oxidation (spontaneous)
   L-Methionine + Hydrogen peroxide → H2O + L-Methionine Sulfoxide  (all)
   Genes: none (spontaneous)

12. L-methionine-S-oxide reductase, EC 1.8.4.5
   L-Methionine Sulfoxide + Reduced thioredoxin → H2O + L-Methionine + Oxidized thioredoxin  (all)
   Genes: (msrA and trxC) or (msrA and trxA) or (bisC and trxC) or (bisC and trxA)

13. methionine oxidation 2 (spontaneous)
   L-Methionine + Hydrogen peroxide → H2O + L-methionine-R-sulfoxide  (all)
   Genes: none (spontaneous)

14. L-methionine-R-sulfoxide reductase, EC 1.8.4.14
   L-methionine-R-sulfoxide + Reduced thioredoxin → H2O + L-Methionine + Oxidized thioredoxin  (all)
   Genes: (msrB and trxC) or (msrB and trxA)

15. methionine synthase, EC 2.1.1.13
   5-Methyltetrahydrofolate + L-Homocysteine → H+ + L-Methionine + 5,6,7,8-Tetrahydrofolate  (all)
   Genes: metH or metE